Ascorbate and Aldarate Metabolism in Homo sapiens
Subsystem of iCEM (opencobra/cobratoolbox), a genome-scale metabolic model of Homo sapiens. It holds 6 reactions and 2 genes.

1. Gluconolactonase, endoplasmic reticulum, EC 3.1.1.17, 3.1.1.25
   H+ + L-gulonate ⇌ H2O + L-gulono-1,4-lactone  (endoplasmic reticulum)

2. Glucuronolactone reductase, EC 1.1.1.20
   NADP+ + L-gulono-1,4-lactone ⇌ H+ + NADPH + D-glucurono-6,3-lactone  (cytosol)

3. Uronolactonase, endoplasmic reticulum, EC 3.1.1.19
   H+ + D-Glucuronate ⇌ H2O + D-glucurono-6,3-lactone  (endoplasmic reticulum)

4. Ascorbic acid oxidase
   2 H+ + L-ascorbate + 2 Superoxide anion → 2 Hydrogen peroxide + dehydroascorbide(1-)  (cytosol)

5. Dehydroascorbate reductase
   H+ + NADPH + dehydroascorbide(1-) → NADP+ + L-ascorbate  (cytosol)
   Genes: (GLRX) or (GLRX2) or (GLRX2)

6. Glutathione dehydrogenase (dehydroascorbate reductase), EC 1.8.5.1
   dehydroascorbide(1-) + 2 Reduced glutathione → L-ascorbate + Oxidized glutathione  (cytosol)

Genes: GLRX, GLRX2